AGORA2 Streptococcus mutans TCI 219: genome-scale metabolic model of Streptococcus mutans TCI 219 (version 2.01)
AGORA2 reconstructs the metabolism of human-associated microbes: drafts from KBase/ModelSEED refined with the DEMETER pipeline (Heinken et al. 2023, PMID 36658342).

The model has 1377 reactions, 1335 metabolites and 821 genes. Metabolites by compartment: cytosol 1181, extracellular space 154.

Subsystems (reactions, genes):
- Exchange/demand reaction: 166, 117
- Transport, extracellular: 146, 95
- Glycerophospholipid metabolism: 129, 35
- Fatty acid synthesis: 105, 6
- Cell wall biosynthesis: 60, 32
- Nucleotide interconversion: 49, 48
- Glycolysis/gluconeogenesis: 32, 54
- Folate metabolism: 27, 29
- Xenobiotics metabolism: 27, 17
- Valine, leucine, and isoleucine metabolism: 26, 23
- Methionine and cysteine metabolism: 25, 26
- Arginine and proline metabolism: 23, 28
- Pyrimidine synthesis: 23, 30
- Starch and sucrose metabolism: 20, 13
- Ubiquinone and other terpenoid-quinone biosynthesis: 18, 0
- Peptide metabolism: 18, 3
- Purine catabolism: 17, 20
- Pyruvate metabolism: 17, 29
- Tryptophan metabolism: 15, 14
- Flavonoid, isoflavonoid, and polyphenol metabolism: 15, 15
- Histidine metabolism: 15, 24
- Aminosugar metabolism: 14, 20
- Pyrimidine catabolism: 14, 16
- Pentose phosphate pathway: 14, 19
- Fructose and mannose metabolism: 14, 24
- NAD metabolism: 14, 16
- Vitamin B12 metabolism: 13, 3
- Citric acid cycle: 13, 14
- Glycine, serine, alanine, and threonine metabolism: 13, 24
- Phenylalanine metabolism: 12, 21
- CoA synthesis: 11, 12
- Galactose metabolism: 11, 17
- Plant polysaccharide degradation: 11, 5
- Pentose and glucuronate interconversions: 11, 15
- Lysine metabolism: 11, 11
- Purine synthesis: 11, 16
- Reactions with no subsystem: 11, 13
- Fatty acid oxidation: 10, 7
- Vitamin B6 metabolism: 8, 9
- Propanoate metabolism: 8, 15
- Alanine and aspartate metabolism: 8, 13
- Urea cycle: 7, 8
- Sulfur metabolism: 7, 11
- Miscellaneous: 7, 11
- Heme synthesis: 7, 2
- Squalene and cholesterol synthesis: 7, 15
- Terpenoid backbone biosynthesis: 6, 3
- Vitamin B2 metabolism: 6, 15
- Glutamate metabolism: 6, 11
- Inositol phosphate metabolism: 6, 6
- Tyrosine metabolism: 5, 11
- Beta-alanine metabolism: 5, 9
- Butanoate metabolism: 5, 9
- Glutathione metabolism: 5, 8
- O-glycan degradation: 5, 2
- Thiamine metabolism: 5, 8
- Nucleotide salvage pathway: 4, 8
- N-glycan degradation: 4, 2
- Drug metabolism: 4, 3
- Nucleotide sugar metabolism: 4, 8
- Lipopolysaccharide biosynthesis: 4, 6
- Vitamin A metabolism: 4, 5
- Unassigned: 4, 9
- Sphingolipid metabolism: 3, 1
- Ascorbate and aldarate metabolism: 3, 4
- Tetrahydrobiopterin metabolism: 3, 3
- Cholesterol metabolism: 3, 2
- Glyoxylate and dicarboxylate metabolism: 3, 5
- Benzoate degradation: 2, 4
- Zeatin biosynthesis: 2, 2
- Aminobenzoate degradation: 2, 2
- Biotin metabolism: 2, 5
- Atrazine degradation: 2, 2
- C5-branched dibasic acid metabolism: 2, 3
- Methane metabolism: 2, 1
- Bile acid metabolism: 2, 3
- tRNA Charging: 2, 1
- Histone phosphorylation: 2, 6
- Limonene and pinene degradation: 2, 2
- ROS detoxification: 2, 3
- Taurine and hypotaurine metabolism: 2, 2
- Carbon fixation pathways in prokaryotes: 1, 1
- Steroid metabolism: 1, 1
- Toluene degradation: 1, 1
- Geraniol degradation: 1, 2
- Biosynthesis of siderophore group nonribosomal peptides: 1, 1
- Primary amine metabolism: 1, 2
- Cyanoamino acid metabolism: 1, 2
- Oxidative phosphorylation: 1, 2
- Lipoate metabolism: 1, 1
- Carbon fixation in photosynthetic organisms: 1, 1
- Selenoamino acid metabolism: 1, 1
- Others: 1, 4
- CoA catabolism: 1, 1
- Bile acid synthesis: 1, 2